One subsystem of Lactobacillus plantarum strain WLPL04 (Tjmoutinho/Lactobacillus), a genome-scale metabolic model of Lactiplantibacillus plantarum: 7 reactions and 4 genes.
The model file names no subsystems; reactions are grouped by the subsystem or pathway that their identifiers have in BiGG, VMH, KEGG or MetaCyc, so a group may be only a fragment of its pathway.

1. N6-Acetyl-LL-2,6-diaminoheptanedioate amidohydrolase, EC 3.5.1.47
   H2O + N-acetyl-LL-2,6-diaminopimelate ⇌ Acetate + LL-2,6-Diaminopimelate  (cytosol)
   Genes: 1590_._156_._peg_._2853

2. LL-2,6-Diaminoheptanedioate 2-epimerase, EC 5.1.1.7
   LL-2,6-Diaminopimelate ⇌ meso-2,6-Diaminopimelate  (cytosol)
   Genes: 1590_._156_._peg_._2739

3. meso-2,6-diaminoheptanedioate carboxy-lyase (L-lysine-forming), EC 4.1.1.20
   H+ + meso-2,6-Diaminopimelate ⇌ CO2 + L-Lysine  (cytosol)
   Genes: 1590_._156_._peg_._642

4. UDP-N-acetylmuramoyl-L-alanyl-D-glutamate:(L)-meso-2,6-diaminoheptanedioate gamma-ligase (ADP-forming), EC 6.3.2.13
   ATP + meso-2,6-Diaminopimelate + UDP-N-acetylmuramoyl-L-alanyl-D-glutamate → ADP + Phosphate + H+ + UDP-N-acetylmuramoyl-L-alanyl-D-gamma-glutamyl-meso-2-6-diaminopimelate  (cytosol)

5. UDP-N-acetylmuramoyl-L-alanyl-D-glutamyl-meso-2,6-diaminoheptanedioate:D-alanyl-D-alanine ligase(ADP-forming), EC 6.3.2.10, 6.3.2.15
   ATP + Ala-Ala + UDP-N-acetylmuramoyl-L-alanyl-D-gamma-glutamyl-meso-2-6-diaminopimelate → ADP + Phosphate + H+ + UDP-N-acetylmuramoyl-L-alanyl-D-glutamyl-6-carboxy-L-lysyl-D-alanyl- D-alanine  (cytosol)

6. rxn03012, EC 3.5.99.-
   L-2-Amino-6-oxopimelate → H2O + H+ + tetrahydrodipicolinate  (cytosol)

7. Acetyl-CoA:L-2,3,4,5-tetrahydrodipicolinate N2-acetyltransferase, EC 2.3.1.89
   H2O + Acetyl-CoA + tetrahydrodipicolinate ⇌ CoA + L-2-Acetamido-6-oxopimelate  (cytosol)
   Genes: 1590_._156_._peg_._2852

Genes: 1590_._156_._peg_._2852, 1590_._156_._peg_._2739, 1590_._156_._peg_._2853, 1590_._156_._peg_._642

Subsystem: Lysine biosynthesis